One subsystem of Lactobacillus salivarius strain KLA003 (Tjmoutinho/Lactobacillus), a genome-scale metabolic model of Ligilactobacillus salivarius: 13 reactions and 15 genes.
The model file names no subsystems; reactions are grouped by the subsystem or pathway that their identifiers have in BiGG, VMH, KEGG or MetaCyc, so a group may be only a fragment of its pathway.

1. UDPglucose 4-epimerase, EC 5.1.3.2
   UDP-glucose <-> UDP-galactose  (cytosol)
   Genes: 1624__SBML_DOTSSBML_DOT__peg_._1695 or 1624__SBML_DOTSSBML_DOT__peg_._835 or 1624__SBML_DOTSSBML_DOT__peg_._909

2. UDP-D-galactopyranose furanomutase, EC 5.4.99.9
   UDP-galactose <-> UDP-D-galacto-1,4-furanose  (cytosol)
   Genes: 1624__SBML_DOTSSBML_DOT__peg_._1083

3. UTP:alpha-D-galactose-1-phosphate uridylyltransferase, EC 2.7.7.10
   UTP + D-Galactose 1-phosphate <-> PPi + UDP-galactose  (cytosol)
   Genes: 1624__SBML_DOTSSBML_DOT__peg_._1579 or 1624__SBML_DOTSSBML_DOT__peg_._836

4. Galactitol-1-phosphate:NAD oxidoreductase, EC 1.1.1.-, 1.1.1.251
   NAD + Galactitol 1-phosphate <-> NADH + H+ + D-Tagatose 6-phosphate  (cytosol)
   Genes: (1624__SBML_DOTSSBML_DOT__peg_._1437 or 1624__SBML_DOTSSBML_DOT__peg_._1438) or (1624__SBML_DOTSSBML_DOT__peg_._1437 or 1624__SBML_DOTSSBML_DOT__peg_._1438)

5. UTP:D-Tagatose 6-phosphate 1-phosphotransferase, EC 2.7.1.11
   UTP + D-Tagatose 6-phosphate <-> UDP + H+ + D-Tagatose 1,6-biphosphate  (cytosol)
   Genes: 1624__SBML_DOTSSBML_DOT__peg_._1325 or 1624__SBML_DOTSSBML_DOT__peg_._1920

6. CTP:D-Tagatose 6-phosphate 1-phosphotransferase, EC 2.7.1.11
   CTP + D-Tagatose 6-phosphate <-> H+ + CDP + D-Tagatose 1,6-biphosphate  (cytosol)
   Genes: 1624__SBML_DOTSSBML_DOT__peg_._1325 or 1624__SBML_DOTSSBML_DOT__peg_._1920

7. ATP:D-tagatose-6-phosphate 1-phosphotransferase, EC 2.7.1.11, 2.7.1.144, 2.7.1.56
   ATP + D-Tagatose 6-phosphate <-> ADP + H+ + D-Tagatose 1,6-biphosphate  (cytosol)
   Genes: 1624__SBML_DOTSSBML_DOT__peg_._1959 or 1624__SBML_DOTSSBML_DOT__peg_._754 or (1624__SBML_DOTSSBML_DOT__peg_._1325 or 1624__SBML_DOTSSBML_DOT__peg_._1920) or 1624__SBML_DOTSSBML_DOT__peg_._834

8. ITP:D-Tagatose 6-phosphate 1-phosphotransferase, EC 2.7.1.11
   ITP + D-Tagatose 6-phosphate <-> H+ + IDP + D-Tagatose 1,6-biphosphate  (cytosol)
   Genes: 1624__SBML_DOTSSBML_DOT__peg_._1325 or 1624__SBML_DOTSSBML_DOT__peg_._1920

9. a-galactosidase (stachyose), EC 3.2.1.22
   H2O + Stachyose -> Galactose + Melitose  (cytosol)
   Genes: 1624__SBML_DOTSSBML_DOT__peg_._1058 or 1624__SBML_DOTSSBML_DOT__peg_._837

10. melibiose galactohydrolase, EC 3.2.1.22
   H2O + Melibiose <-> D-Glucose + Galactose  (cytosol)
   Genes: 1624__SBML_DOTSSBML_DOT__peg_._1058 or 1624__SBML_DOTSSBML_DOT__peg_._837

11. ATP:D-galactose 1-phosphotransferase, EC 2.7.1.6
   ATP + Galactose <-> ADP + H+ + D-Galactose 1-phosphate  (cytosol)
   Genes: 1624__SBML_DOTSSBML_DOT__peg_._834

12. Raffinose galactohydrolase, EC 3.2.1.22
   H2O + Melitose -> Sucrose + Galactose  (cytosol)
   Genes: 1624__SBML_DOTSSBML_DOT__peg_._1058 or 1624__SBML_DOTSSBML_DOT__peg_._837

13. rxn03838, EC 3.2.1.22
   H2O + Manninotriose -> Galactose + Melibiose  (cytosol)
   Genes: 1624__SBML_DOTSSBML_DOT__peg_._1058 or 1624__SBML_DOTSSBML_DOT__peg_._837

Subsystem: Galactose metabolism